BAI-PWY in an organism or community that the file does not name
Subsystem of CH (cumbof/muODE), a genome-scale metabolic model of an organism or community that the file does not name. It holds 25 reactions and 10 genes.

1. Cholate:CoA ligase (AMP-forming), EC 6.2.1.7
   ATP + CoA + Cholate → PPi + AMP + Choloyl-CoA  (cytosol)
   Genes: CP036523_1_308
   KEGG R02794; MetaNetX MNXR107728

2. BAIAEUBSP-RXN, EC 1.1.1.395
   NAD + Choloyl-CoA ⇌ 2 H+ + NADH + 3-dehydrocholoyl-CoA  (cytosol)
   Genes: CP036523_1_311

3. BAI3OXO-OXRED-RXN, EC 1.3.1.115
   NAD + 3-dehydrocholoyl-CoA → H+ + NADH + 3-dehydro-delta4-choloyl-CoA  (cytosol)
   Genes: CP036523_1_1236 or CP036523_1_309 or CP036523_1_314 or CP036523_1_334 or CP036523_1_415

4. BA7DEHYDRA-RXN, EC 4.2.1.106
   3-dehydro-delta4-choloyl-CoA → H2O + 12alpha-hydroxy-3-oxochol-4,6-dien-24-oyl-CoA  (cytosol)
   Genes: CP036523_1_310

5. bile acid CoA-transferase, EC 2.8.3.25
   H+ + Cholate + 12alpha-hydroxy-3-oxochol-4,6-dien-24-oyl-CoA → Choloyl-CoA + 12alpha-Hydroxy-3-oxochola-4,6-dienoate  (cytosol)
   Genes: CP036523_1_312

6. 3-dehydro-bile acid Δ4,6-reductase, EC 1.3.1.116
   H+ + NADH + 12alpha-Hydroxy-3-oxochola-4,6-dienoate → NAD + 12-alpha-hydroxy-3 oxochol-4-enoate  (cytosol)
   Genes: CP036523_1_1236 or CP036523_1_309 or CP036523_1_314 or CP036523_1_334 or CP036523_1_415

7. rxn43871_c0, EC 1.3.1.114
   H+ + NADH + 12-alpha-hydroxy-3 oxochol-4-enoate → NAD + (5beta,12alpha)-12-hydroxy-3-oxocholan-24-oate  (cytosol)
   Genes: CP036523_1_693

8. 3alpha-hydroxycholanate dehydrogenase (NAD+) utilizing DCA, EC 1.1.1.52
   NAD + Deoxycholate ⇌ H+ + NADH + (5beta,12alpha)-12-hydroxy-3-oxocholan-24-oate  (cytosol)
   Genes: CP036523_1_311

9. Chenodeoxycholate:CoA ligase (AMP-forming), EC 6.2.1.7
   ATP + CoA + Chenodiol → PPi + AMP + Chenodeoxycholoyl-CoA  (cytosol)
   Genes: CP036523_1_308
   KEGG R08743; MetaNetX MNXR105363

10. 3-hydroxy bile acid-CoA-ester 3-dehydrogenase, EC 1.1.1.395
   NAD + Chenodeoxycholoyl-CoA ⇌ 2 H+ + NADH + 3-dehydrochenodeoxycholoyl-CoA  (cytosol)
   Genes: CP036523_1_311

11. 3-oxocholoyl-CoA 4-desaturase, EC 1.3.1.115
   NAD + 3-dehydrochenodeoxycholoyl-CoA ⇌ H+ + NADH + 7alpha-hydroxy-3-oxochol-4-en-24-oyl-CoA  (cytosol)
   Genes: CP036523_1_1236 or CP036523_1_309 or CP036523_1_314 or CP036523_1_334 or CP036523_1_415

12. rxn43831_c0, EC 4.2.1.106
   7alpha-hydroxy-3-oxochol-4-en-24-oyl-CoA ⇌ H2O + 3-oxo-delta4,6-7-deoxy-chenodeoxycholoyl-CoA  (cytosol)
   Genes: CP036523_1_310

13. bile acid CoA-transferase, EC 2.8.3.25
   H+ + Chenodiol + 3-oxo-delta4,6-7-deoxy-chenodeoxycholoyl-CoA → Chenodeoxycholoyl-CoA + 3-oxochol-4,6-dienoate-c0  (cytosol)
   Genes: CP036523_1_312

14. 3-dehydro-bile acid Δ4,6-reductase, EC 1.3.1.116
   H+ + NADH + 3-oxochol-4,6-dienoate-c0 → NAD + 3-oxochol-4-en-24-oate-c0  (cytosol)
   Genes: CP036523_1_1236 or CP036523_1_309 or CP036523_1_314 or CP036523_1_334 or CP036523_1_415

15. 3-dehydro-bile acid Δ4,6-reductase, EC 1.3.1.114
   H+ + NADH + 3-oxochol-4-en-24-oate-c0 → NAD + 3-Oxo-5beta-cholanate  (cytosol)
   Genes: CP036523_1_693

16. 3alpha-Hydroxy-5beta-cholanate:NAD+ oxidoreductase, EC 1.1.1.52
   NAD + Lithocholate ⇌ H+ + NADH + 3-Oxo-5beta-cholanate  (cytosol)
   Genes: CP036523_1_311
   KEGG R04139; MetaNetX MNXR108682

17. 3alpha,7alpha-Dihydroxy-5beta-cholestanate:CoA ligase (AMP-forming), EC 6.2.1.7
   ATP + CoA + 3alpha,7alpha-Dihydroxy-5beta-cholestanate → PPi + AMP + 3alpha,7alpha-Dihydroxy-5beta-cholestanoyl-CoA  (cytosol)
   Genes: CP036523_1_308
   KEGG R04507; MetaNetX MNXR108935

18. 3alpha,7alpha,12alpha-Trihydroxy-5beta-cholestanate:CoA ligase (AMP-forming), EC 6.2.1.7
   ATP + CoA + 3alpha,7alpha,12alpha-Trihydroxy-5beta-cholestanate → PPi + AMP + 3alpha,7alpha,12alpha-Trihydroxy-5beta-cholestanoyl-CoA  (cytosol)
   Genes: CP036523_1_308
   KEGG R04580; MetaNetX MNXR108978

19. deoxycholoyl-CoA hydrolase, EC 2.8.3.25
   H2O + Deoxycholoyl-CoA → 2 H+ + CoA + Deoxycholate  (cytosol)
   Genes: CP036523_1_312

20. 7alpha,12alpha-dihydroxy-3-oxochol-4-enoate hydro-lyase, EC 4.2.1.106
   7alpha,12alpha-Dihydroxy-3-oxochol-4-enoate → H2O + 12alpha-Hydroxy-3-oxochola-4,6-dienoate  (cytosol)
   Genes: CP036523_1_310
   KEGG R07318; MetaNetX MNXR110988

21. 3alpha,7alpha-dihydroxy-5beta-cholestanate:CoA ligase (AMP-forming), EC 6.2.1.7
   3 H+ + ATP + CoA + 3alpha,7alpha-Dihydroxy-5beta-cholestanate → PPi + AMP + (25R)-3alpha,7alpha-Dihydroxy-5beta-cholestanoyl-CoA  (cytosol)
   Genes: CP036523_1_308
   KEGG R08738; MetaNetX MNXR112242

22. 3alpha,7alpha,12alpha-trihydroxy-5beta-cholestanoate:CoA ligase(AMP-forming), EC 6.2.1.7
   ATP + CoA + 3alpha,7alpha,12alpha-Trihydroxy-5beta-cholestanate → PPi + AMP + (25R)-3alpha,7alpha,12alpha-Trihydroxy-5beta-cholestan-26-oyl-CoA  (cytosol)
   Genes: CP036523_1_308
   KEGG R08733; MetaNetX MNXR112239

23. 3alpha,7alpha,12alpha-Trihydroxy-5beta-cholestanate:CoA ligase (AMP-forming), EC 6.2.1.7
   3 H+ + ATP + CoA + 3alpha,7alpha,12alpha-Trihydroxy-5beta-cholestanate → PPi + AMP + (25S)-3alpha,7alpha,12alpha-Trihydroxy-5beta-cholestan-26-oyl-CoA  (cytosol)
   Genes: CP036523_1_308

24. 3,7,12-trioxo-5beta-cholanate dehydrogenase, EC 1.1.1.52
   NAD + Cholate ⇌ H+ + NADH + (5beta,7alpha,12alpha)-7,12-dihydroxy-3-oxocholan-24-oate  (cytosol)
   Genes: CP036523_1_311

25. 3-alpha hydroxysteroid dehydrogenase, NAD+ dependent, EC 1.1.1.52
   NAD [cytosol] + Cholate [extracellular space] ⇌ H+ [cytosol] + NADH [cytosol] + (5beta,7alpha,12alpha)-7,12-dihydroxy-3-oxocholan-24-oate [extracellular space]
   Genes: CP036523_1_311

Genes: CP036523_1_308, CP036523_1_311, CP036523_1_312, CP036523_1_310, CP036523_1_1236, CP036523_1_309, CP036523_1_314, CP036523_1_334, CP036523_1_415, CP036523_1_693